Generated by homology with MetaCyc database (JunGeng/Microbiota-D3): inosine-5'-phosphate biosynthesis I
Organism: an organism or community that the file does not name
4 reactions and 3 genes.

1. inosine monophosphate cyclohydrolase;IMP cyclohydrolase, EC 3.5.4.10
   IMP + H2O ⇌ 5-formamido-1-(5-phospho-D-ribosyl)-imidazole-4-carboxamide  (system)
   Genes: WP_004609685.1

2. phosphoribosylaminoimidazolecarboxamide formyltransferase;AICAR transformylase;aminoimidazole carboxamide ribonucleotide formyltransferase, EC 2.1.2.3
   5-amino-1-(5-phospho-D-ribosyl)imidazole-4-carboxamide + FORMYL-THF-GLU-N ⇌ 5-formamido-1-(5-phospho-D-ribosyl)-imidazole-4-carboxamide + H4PteGlun  (system)
   Genes: WP_004609685.1

3. phosphoribosylaminoimidazole-succinocarboxamide synthase;phosphoribosylamidoimidazole-succinocarboxamide synthetase, EC 6.3.2.6
   ATP + L-aspartate + 5-amino-1-(5-phospho-D-ribosyl)imidazole-4-carboxylate → ADP + 5'-phosphoribosyl-4-(N-succinocarboxamide)-5-aminoimidazole + H+ + phosphate  (system)
   Genes: WP_004609682.1

4. adenylosuccinate lyase;SAICAR lyase;5'-phosphoribosyl-4-(N-succinocarboxamide)-5-aminoimidazole lyase, EC 4.3.2.2
   5'-phosphoribosyl-4-(N-succinocarboxamide)-5-aminoimidazole ⇌ 5-amino-1-(5-phospho-D-ribosyl)imidazole-4-carboxamide + fumarate  (system)
   Genes: WP_039904103.1